Lactobacillus salivarius UCC118 (Tjmoutinho/Lactobacillus), a genome-scale metabolic model of Ligilactobacillus salivarius UCC118: subsystems with one or two reactions
The model file names no subsystems; reactions are grouped by the subsystem or pathway that their identifiers have in BiGG, VMH, KEGG or MetaCyc, so a group may be only a fragment of its pathway.

1. beta-D-Galactosyl-1,4-beta-D-glucosylceramide galactohydrolase, EC 3.2.1.23
   H2O + LacCer <-> Galactose + Glucocerebroside  (cytosol)
   Genes: 362948_._14_._peg_._452
2. beta-D-Galactosyl-1,4-beta-D-glucosylceramide galactohydrolase, EC 3.2.1.23
   H2O + LacCer <-> beta D-Galactose + Glucocerebroside  (cytosol)
   Genes: 362948_._14_._peg_._452
Subsystem: Sphingolipid metabolism

1. (S)-3-Hydroxybutanoyl-CoA:NADP+ oxidoreductase, EC 1.1.1.157
   NADP + (S)-3-Hydroxybutyryl-CoA <-> NADPH + H+ + Acetoacetyl-CoA  (cytosol)
   Genes: 362948_._14_._peg_._212 or 362948_._14_._peg_._212
2. 4-Carboxymuconolactone carboxy-lyase, EC 4.1.1.44
   H+ + 4-Carboxymuconolactone -> CO2 + 3-oxoadipate-enol-lactone  (cytosol)
   Genes: 362948_._14_._peg_._203 or 362948_._14_._peg_._204
Subsystem: Benzoate degradation

1. trans-2-Methyl-5-isopropylhexa-2,5-dienal dehydrogenase, EC 1.2.1.-
   H2O + NAD + trans-2-Methyl-5-isopropylhexa-2,5-dienal <-> NADH + 2 H+ + trans-2-Methyl-5-isopropylhexa-2,5-dienoic acid  (cytosol)
   Genes: 362948_._14_._peg_._388
2. cis-2-Methyl-5-isopropylhexa-2,5-dienal dehydrogenase, EC 1.2.1.-
   H2O + NAD + cis-2-Methyl-5-isopropylhexa-2,5-dienal <-> NADH + 2 H+ + cis-2-Methyl-5-isopropylhexa-2,5-dienoic acid  (cytosol)
   Genes: 362948_._14_._peg_._388
Subsystem: Limonene and pinene degradation

1. S-ribosylhomocysteine lyase, EC 4.4.1.21
   S-Ribosylhomocysteine -> Homocysteine + 4-5-dihydroxy-2-3-pentanedione  (cytosol)
   Genes: 362948_._14_._peg_._1247
Subsystem: S-adenosyl-L-methionine cycle I

1. sn-glycerol 3-phosphate:ubiquinone-8 oxidoreductase, EC 1.1.5.3, 1.1.99.5
   Glycerol-3-phosphate + Ubiquinone-8 -> Glycerone-phosphate + Ubiquinol-8  (cytosol)
   Genes: 362948_._14_._peg_._186
2. anaerobic glycerol-3-phosphate dehydrogenase, EC 1.1.5.3, 1.1.99.5
   Glycerol-3-phosphate + 2-Demethylmenaquinone 8 -> Glycerone-phosphate + 2-Demethylmenaquinol 8  (cytosol)
   Genes: 362948_._14_._peg_._186
Subsystem: glycerol-3-phosphate to cytochrome bo oxidase electron transfer

1. diphosphate phosphohydrolase, EC 3.6.1.1
   H2O + PPi -> 2 Phosphate + H+  (cytosol)
   Genes: 362948_._14_._peg_._908
Subsystem: (aminomethyl)phosphonate degradation

1. N-Acetyl-beta-alanine amidohydrolase, EC 3.5.1.21
   H2O + N-Acetyl-beta-alanine <-> Acetate + beta-Alanine  (cytosol)
   Genes: 362948_._14_._peg_._1549
2. beta-alanyl-CoA ammonia-lyase (acryloyl-CoA-forming), EC 4.3.1.6
   beta-Alanyl-CoA <-> NH3 + Acrylyl-CoA  (cytosol)
   Genes: 362948_._14_._peg_._381
Subsystem: beta-Alanine metabolism

1. CTP:ethanolamine-phosphate cytidylyltransferase, EC 2.7.7.14
   CTP + Ciliatine <-> PPi + H+ + CMPciliatine  (cytosol)
   Genes: 362948_._14_._peg_._578
Subsystem: Phosphonate and phosphinate metabolism

1. galactarate hydro-lyase (5-dehydro-4-deoxy-D-glucarate-forming), EC 4.2.1.42
   D-Mucic acid -> H2O + 5-Dehydro-4-deoxy-D-glucarate  (cytosol)
   Genes: 362948_._14_._peg_._1665
2. rxn07493, EC 2.7.7.-, 2.7.7.69
   Phosphate + H+ + GDP-L-galactose <-> GDP + L-Galactose 1-phosphate  (cytosol)
   Genes: 362948_._14_._peg_._785
Subsystem: Ascorbate and aldarate metabolism

1. 2-deoxy-D-gluconate 3-dehydrogenase, EC 1.1.1.125
   NAD + 2-Deoxy-D-gluconate <-> NADH + H+ + 3-Dehydro-2-deoxy-D-gluconate  (cytosol)
   Genes: 362948_._14_._peg_._1912
Subsystem: 2-deoxy-D-glucose 6-phosphate degradation

1. 1D-myo-Inositol 1-phosphate phosphohydrolase, EC 3.1.3.25
   H2O + Inositol 1-phosphate -> Phosphate + L-Inositol  (cytosol)
   Genes: 362948_._14_._peg_._732
2. 1D-myo-Inositol 4-phosphate phosphohydrolase, EC 3.1.3.25
   H2O + Inositol 4-phosphate -> Phosphate + L-Inositol  (cytosol)
   Genes: 362948_._14_._peg_._732
Subsystem: Inositol phosphate metabolism

1. N-(D-1-carboxyethyl)-beta-alanine:NAD+ oxidoreductase (beta-alanine-forming), EC 1.5.1.26
   H2O + NAD + beta-Alanopine <-> NADH + Pyruvate + H+ + beta-Alanine  (cytosol)
   Genes: 362948_._14_._peg_._788
Subsystem: pyruvate fermentation to opines

1. L-Citrulline N5-carbamoyldihydrolase, EC 3.5.1.20
   H2O + 2 H+ + Citrulline <-> CO2 + NH3 + Ornithine  (cytosol)
   Genes: 362948_._14_._peg_._1920 or 362948_._14_._peg_._596
Subsystem: L-proline biosynthesis II (from arginine)

1. UDP-N-acetyl-D-mannosamine:N-acetyl-beta-D-glucosaminyldiphosphoundecaprenol beta-1,4-N-acetylmannosaminyltransferase, EC 2.4.1.187
   UDP-N-acetyl-D-mannosamine + Undecaprenyl diphospho N-acetyl-glucosamine <-> UDP + N-Acetyl-beta-D-mannosaminyl-1,4-N-acetyl-D- glucosaminyldiphosphoundecaprenol  (cytosol)
   Genes: 362948_._14_._peg_._1336
Subsystem: poly(ribitol phosphate) wall teichoic acid biosynthesis I (B. subtilis)

1. sucrose:sucrose 1'-beta-D-fructosyltransferase, EC 2.4.1.99
   2 Sucrose <-> D-Glucose + 1F-beta-D-Fructosylsucrose  (cytosol)
   Genes: 362948_._14_._peg_._1335 or 362948_._14_._peg_._25 or 362948_._14_._peg_._71
Subsystem: fructan biosynthesis

1. glycerol transport in/out via diffusion reversible
   Glycerol [cytosol] <-> Glycerol [extracellular]
   Genes: 362948_._14_._peg_._1726 or 362948_._14_._peg_._187 or 362948_._14_._peg_._542
Subsystem: glycerol degradation I

1. ATP:3'-dephospho-CoA 5-triphosphoribosyltransferase, EC 2.4.2.52, 2.7.8.25
   ATP + Dephospho-CoA <-> Adenine + 2'-(5''-triphosphoribosyl)-3'-dephospho-CoA  (cytosol)
   Genes: 362948_._14_._peg_._672
Subsystem: citrate lyase activation

1. FMNH2:NAD+ oxidoreductase, EC 1.5.1.-, 1.5.1.29, 1.5.1.39
   NADH + FMN + 2 H+ -> NAD + FMNH2  (cytosol)
   Genes: 362948_._14_._peg_._1587
Subsystem: Butirosin and neomycin biosynthesis

1. rxn03762, EC 2.5.1.66
   L-Arginine + Glyceraldehyde3-phosphate <-> Phosphate + H+ + L-N2-(2-Carboxyethyl)arginine  (cytosol)
   Genes: 362948_._14_._peg_._421 or 362948_._14_._peg_._681
Subsystem: Clavulanic acid biosynthesis

1. ATP:riboflavin 5'-phosphotransferase, EC 2.7.1.26
   ATP + Riboflavin <-> ADP + FMN + H+  (cytosol)
   Genes: 362948_._14_._peg_._654 and 362948_._14_._peg_._654
2. ATP:FMN adenylyltransferase, EC 2.7.7.2
   ATP + FMN -> PPi + FAD  (cytosol)
   Genes: 362948_._14_._peg_._654 and 362948_._14_._peg_._654
Subsystem: Riboflavin metabolism

1. Acylamide aminohydrolase, EC 3.5.1.4
   H2O + Benzamide -> NH3 + Benzoate  (cytosol)
   Genes: 362948_._14_._peg_._2047
2. 4-Nitrophenyl phosphate phosphohydrolase, EC 3.1.3.1, 3.1.3.2, 3.1.3.41
   H2O + 4-Nitrophenyl phosphate -> Phosphate + PNP  (cytosol)
   Genes: 362948_._14_._peg_._1397
Subsystem: Aminobenzoate degradation

1. (S)-3-Hydroxybutanoyl-CoA:NADP+ oxidoreductase, EC 1.1.1.157, 1.1.1.36
   NADP + 3-Hydroxybutanoyl-CoA <-> NADPH + 2 H+ + Acetoacetyl-CoA  (cytosol)
   Genes: 362948_._14_._peg_._212
Subsystem: acetyl-CoA fermentation to butanoate II

1. acetyl-CoA:acetoacetyl-CoA C-acetyltransferase (thioester-hydrolysing, carboxymethyl-forming), EC 2.3.3.10, 4.1.3.5
   H2O + Acetyl-CoA + Acetoacetyl-CoA -> CoA + H+ + HMG-CoA  (cytosol)
   Genes: 362948_._14_._peg_._604
Subsystem: Synthesis and degradation of ketone bodies

1. rxn07261, EC 2.7.8.1
   CMP + 2 H+ + Plasmenylethanolamine <-> CDPethanolamine + 1-Alkenyl-2-acylglycerol  (cytosol)
   Genes: 362948_._14_._peg_._1125
2. CDPethanolamine:1-alkyl-2-acylglycerol ethanolaminephosphotransferase, EC 2.7.8.1
   CDPethanolamine + 1-Alkyl-2-acylglycerol <-> CMP + 2 H+ + 1-Alkyl-2-acylglycerophosphoethanolamine  (cytosol)
   Genes: 362948_._14_._peg_._1125
Subsystem: Ether lipid metabolism

1. ATP:lipoate adenylyltransferase, EC 2.7.7.63
   ATP + Lipoate <-> PPi + Lipoyl-AMP  (cytosol)
   Genes: 362948_._14_._peg_._234
Subsystem: Lipoic acid metabolism

1. UDP galactose:undecaprenyl-phosphate galactose phosphotransferase, EC 2.7.8.6
   UDP-galactose + Undecaprenylphosphate <-> UMP + alpha-D-Galactosyl-diphosphoundecaprenol  (cytosol)
   Genes: 362948_._14_._peg_._1641
Subsystem: succinoglycan biosynthesis

1. rxn03921, EC 1.2.1.-
   H2O + NAD + 1-Hydroxy-2-naphthaldehyde <-> NADH + 2 H+ + 1-Hydroxy-2-naphthoate  (cytosol)
   Genes: 362948_._14_._peg_._388
2. 2-formylbenzoate:NAD+ oxidoreductase, EC 1.2.1.78
   H2O + NAD + o-Formylbenzoic acid <-> NADH + 2 H+ + Phthalate  (cytosol)
   Genes: 362948_._14_._peg_._388
Subsystem: Polycyclic aromatic hydrocarbon degradation

1. 6-Amino-2-oxohexanoate cyclation
   2-Oxo-6-aminocaproate -> H2O + H+ + delta1-Piperideine-2-carboxylate  (cytosol)
2. N2-(D-1-carboxylethyl)-L-lysine:NADP+ oxidoreductase (L-lysine-forming), EC 1.5.1.16
   H2O + NADP + Lysopine <-> NADPH + Pyruvate + L-Lysine + H+  (cytosol)
   Genes: 362948_._14_._peg_._1338
Subsystem: Lysine degradation

1. trans-3-Chloro-2-propene-1-ol:NAD+ oxidoreductase, EC 1.1.1.1
   NAD + trans-3-Chloro-2-propene-1-ol <-> NADH + H+ + 3-Chloroallyl aldehyde  (cytosol)
   Genes: 362948_._14_._peg_._1483 or 362948_._14_._peg_._1853 or 362948_._14_._peg_._2027
2. cis-3-Chloro-2-propene-1-ol:NAD+ oxidoreductase, EC 1.1.1.1
   NAD + cis-3-Chloro-2-propene-1-ol <-> NADH + H+ + cis-3-Chloroallyl aldehyde  (cytosol)
   Genes: 362948_._14_._peg_._1483 or 362948_._14_._peg_._1853 or 362948_._14_._peg_._2027
Subsystem: Chloroalkane and chloroalkene degradation

1. S-Adenosyl-L-methionine:5,7,4'-trihydroxyflavone 4'-O-methyltransferase, EC 2.1.1.75
   S-Adenosyl-L-methionine + Apigenin <-> S-Adenosyl-homocysteine + H+ + Acacetin  (cytosol)
   Genes: 362948_._14_._peg_._1024
Subsystem: Flavone and flavonol biosynthesis

1. (R)-Acetoin racemase, EC 5.1.2.4
   ACTN <-> (S)-Acetoin  (cytosol)
   Genes: 362948_._14_._peg_._1927 or 362948_._14_._peg_._2070
Subsystem: Butanoate metabolism

1. Farnesyl diphosphate:Isopentenyl diphosphate farnesyl cistransferase, EC 2.5.1.-
   Isopentenyldiphosphate + Farnesyldiphosphate -> PPi + H+ + trans,trans,cis-Geranylgeranyl diphosphate  (cytosol)
   Genes: 362948_._14_._peg_._642
Subsystem: rubber biosynthesis

1. nitrite:NADP+ oxidoreductase, EC 1.7.1.2, 1.7.1.3
   H2O + NADP + Nitrite <-> NADPH + H+ + Nitrate  (cytosol)
   Genes: 362948_._14_._peg_._1213
Subsystem: Nitrogen metabolism

1. dimethylallyl-diphosphate:leachianone-G 2''-dimethylallyltransferase, EC 2.5.1.71
   DMAPP + Leachianone G <-> PPi + H+ + Sophoraflavanone G  (cytosol)
   Genes: 362948_._14_._peg_._633
Subsystem: sophoraflavanone G biosynthesis

1. Phosphoenolpyruvate:glycerone phosphotransferase, EC 2.7.1.121
   Phosphoenolpyruvate + Glycerone <-> Pyruvate + Glycerone-phosphate  (cytosol)
   Genes: 362948_._14_._peg_._1727 or 362948_._14_._peg_._1727 or 362948_._14_._peg_._1728 or 362948_._14_._peg_._1729
Subsystem: glycerol degradation V

1. (3R)-3-hydroxymyristoyl-[acyl-carrier protein]:UDP-3-O-[(3R)-3-hydroxymyristoyl]-alpha-D-glucosamine N-acetyltransferase, EC 2.3.1.191
   UDP-3-O-(beta-hydroxymyristoyl)-D-glucosamine + HMA -> UDP-2,3-bis(3-hydroxytetradecanoyl)glucosamine + ACP  (cytosol)
   Genes: 362948_._14_._peg_._1399
2. CTP:3-deoxy-D-manno-octulosonate cytidylyltransferase, EC 2.7.7.38
   CTP + KDO -> PPi + H+ + CMP-KDO  (cytosol)
   Genes: 362948_._14_._peg_._643
Subsystem: Lipopolysaccharide biosynthesis

1. rxn11040, EC 1.1.1.343, 1.1.1.44
   NAD + 6-Phospho-D-gluconate <-> NADH + CO2 + D-Ribulose5-phosphate  (cytosol)
   Genes: 362948_._14_._peg_._725
Subsystem: heterolactic fermentation

1. F(1)-ATPase, EC 3.6.3.14, 7.1.2.2
   ADP [cytosol] + Phosphate [cytosol] + 4 H+ [extracellular] <-> H2O [cytosol] + ATP [cytosol] + 3 H+ [cytosol]
   Genes: 362948_._14_._peg_._676 and 362948_._14_._peg_._677 and 362948_._14_._peg_._678 and 362948_._14_._peg_._679 and 362948_._14_._peg_._680
Subsystem: ATP biosynthesis

1. (S)-malate hydro-lyase (fumarate-forming), EC 4.2.1.2
   L-Malate <-> H2O + Fumarate  (cytosol)
   Genes: 362948_._14_._peg_._1402
Subsystem: Citrate cycle (TCA cycle)

1. D-lactate dehydrogenase, EC 1.1.-.-, 1.1.2.4, 1.1.5.-
   D-Lactate + Ubiquinone-8 -> Pyruvate + Ubiquinol-8  (cytosol)
   Genes: 362948_._14_._peg_._2013 or 362948_._14_._peg_._384
Subsystem: superpathway of methylglyoxal degradation

1. dihydronicotinamide adenine dinucleotide-coenzyme Q reductase, EC 1.6.5.2, 1.6.5.3, 1.6.5.9
   NADH + H+ + Ubiquinone-8 -> NAD + Ubiquinol-8  (cytosol)
   Genes: 362948_._14_._peg_._1099 or 362948_._14_._peg_._2063 or 362948_._14_._peg_._210
Subsystem: aerobic respiration I (cytochrome c)

1. 3-Ketolactose galactohydrolase, EC 3.2.1.23
   H2O + 3-Ketolactose <-> beta-D-Glucose + 3-Keto-beta-D-galactose  (cytosol)
   Genes: 362948_._14_._peg_._452
Subsystem: lactose degradation II

1. (3S)-3-Hydroxyacyl-CoA:NAD+ oxidoreductase, EC 1.1.1.35
   NAD + (Hydroxymethylphenyl)succinyl-CoA <-> NADH + H+ + Benzoylsuccinyl-CoA  (cytosol)
   Genes: 362948_._14_._peg_._212
Subsystem: Toluene degradation

1. violaxanthin-neoxanthin isomerase (epoxide-opening), EC 5.3.99.9
   Violaxanthin <-> Neoxanthin  (cytosol)
   Genes: 362948_._14_._peg_._1329 or 362948_._14_._peg_._1581 or 362948_._14_._peg_._1594 or 362948_._14_._peg_._1798
2. violaxanthin-neoxanthin isomerase (epoxide-opening), EC 5.3.99.9
   9'-cis-Neoxanthin <-> 9-cis-Violaxanthin  (cytosol)
   Genes: 362948_._14_._peg_._1329 or 362948_._14_._peg_._1581 or 362948_._14_._peg_._1594 or 362948_._14_._peg_._1798
Subsystem: Carotenoid biosynthesis

1. (Z)-phenylacetaldehyde-oxime hydro-lyase, EC 4.99.1.7
   (Z)-Phenylacetaldehyde oxime <-> H2O + Benzyl cyanide  (cytosol)
   Genes: 362948_._14_._peg_._434
Subsystem: Cyanoamino acid metabolism

1. Trichloroethanol:NAD+ oxidoreductase, EC 1.1.1.1
   NADH + H+ + Chloral hydrate <-> H2O + NAD + Trichloroethanol  (cytosol)
   Genes: 362948_._14_._peg_._1483 or 362948_._14_._peg_._1853 or 362948_._14_._peg_._2027
Subsystem: Metabolism of xenobiotics by cytochrome P450

1. CMP-N-acetylneuraminate:alpha-N-acetylneuraminyl-2,3-beta-D-galactoside alpha-2,8-N-acetylneuraminyltransferase, EC 2.4.99.8
   CMP-N-acetylneuraminate + GM3 <-> CMP + H+ + GD3  (cytosol)
   Genes: 362948_._14_._peg_._614
2. D-Galactosyl-N-acetyl-D-galactosaminyl-(N-acetylneuraminyl)-D- galactosyl-D-glucosylceramide galactohydrolase, EC 3.2.1.23
   H2O + GM1 <-> Galactose + GM2  (cytosol)
   Genes: 362948_._14_._peg_._452
Subsystem: Glycosphingolipid biosynthesis - ganglio series

1. S-methylmethionine homocysteine transmethylase, EC 2.1.1.10
   Homocysteine + S-Methyl-L-methionine <-> 2 L-Methionine + H+  (cytosol)
   Genes: 362948_._14_._peg_._1787
Subsystem: L-methionine salvage from L-homocysteine

1. rxn04658, EC 1.2.1.-
   NADPH + H+ + N2-Acetyl-L-aminoadipyl-delta-phosphate -> NADP + Phosphate + N2-Acetyl-L-aminoadipate semialdehyde  (cytosol)
   Genes: 362948_._14_._peg_._388
Subsystem: L-lysine biosynthesis V

1. 5-fluorouridine monophosphate:diphosphate phospho-alpha-D-ribosyl-transferase, EC 2.4.2.10
   PRPP + 5-FU <-> PPi + 5-Fluorouridine monophosphate  (cytosol)
   Genes: 362948_._14_._peg_._747
2. 5'-deoxy-5-fluorocytidine aminohydrolase, EC 3.5.4.5
   H2O + H+ + 5'-Deoxy-5-fluorocytidine <-> NH3 + Doxifluridine  (cytosol)
   Genes: 362948_._14_._peg_._611
Subsystem: Drug metabolism - other enzymes

1. AMID5, EC 3.5.1.4
   H2O + Acrylamide -> NH3 + Acrylate  (cytosol)
   Genes: 362948_._14_._peg_._2047
Subsystem: Styrene degradation

1. methyloxaloacetate carboxy-lyase (2-oxobutanoate-forming), EC 4.1.1.3
   CO2 + 2-Oxobutyrate <-> H+ + Methyloxaloacetate  (cytosol)
   Genes: 362948_._14_._peg_._764
Subsystem: C5-Branched dibasic acid metabolism

1. 4-Hydroxyphenylpyruvate:oxygen oxidoreductase (decarboxylating), EC 1.2.3.13
   O2 + 2 p-hydroxyphenylpyruvate <-> 2 CO2 + 2 4-Hydroxyphenylacetate  (cytosol)
   Genes: 362948_._14_._peg_._1449 or 362948_._14_._peg_._88
2. 3,4-Dihydroxyphenylethyleneglycol:NAD+ oxidoreductase, EC 1.1.1.1
   NAD + 3,4-Dihydroxyphenylethyleneglycol <-> NADH + H+ + 3,4-Dihydroxymandelaldehyde  (cytosol)
   Genes: 362948_._14_._peg_._1483 or 362948_._14_._peg_._1853 or 362948_._14_._peg_._2027
Subsystem: Tyrosine metabolism

1. ATP:Sedoheptulose 7-phosphate 1-phosphotransferase, EC 2.7.1.11
   ATP + Sedoheptulose7-phosphate <-> ADP + H+ + Sedoheptulose 1,7-bisphosphate  (cytosol)
   Genes: 362948_._14_._peg_._941 or (362948_._14_._peg_._1738 or 362948_._14_._peg_._592)
Subsystem: sedoheptulose bisphosphate bypass

1. dTDP-4-amino-4,6-dideoxy-D-glucose ammonia-lyase(dTDP-3-oxo-4,6-dideoxy-D-glucose-forming), EC 4.3.1.-
   dTDP-4-amino-4,6-dideoxy-D-glucose <-> NH3 + dTDP-3-oxo-4,6-dideoxy-D-glucose  (cytosol)
   Genes: 362948_._14_._peg_._1347
Subsystem: Polyketide sugar unit biosynthesis

1. D-glucose-6-phosphate:NADP+ 1-oxidoreductase, EC 1.1.1.363, 1.1.1.49
   NADP + D-glucose-6-phosphate <-> NADPH + H+ + 6-phospho-D-glucono-1-5-lactone  (cytosol)
   Genes: 362948_._14_._peg_._538
Subsystem: pentose phosphate pathway (oxidative branch) I

1. S-adenosyl-L-methionine:S-adenosyl-L-methionine 3-amino-3-carboxypropyltransferase, EC 2.5.1.43
   3 S-Adenosyl-L-methionine <-> 4 H+ + 3 5-Methylthioadenosine + Nicotianamine  (cytosol)
   Genes: 362948_._14_._peg_._1813
Subsystem: 2'-deoxymugineic acid phytosiderophore biosynthesis

1. D-Arabinonate hydro-lyase, EC 4.2.1.5
   D-Arabinonate <-> H2O + 2-Dehydro-3-deoxy-D-xylonate  (cytosol)
   Genes: 362948_._14_._peg_._1737
Subsystem: superpathway of pentose and pentitol degradation

1. (S)-3-methyl-2-oxopentanoate:NAD+ 2-oxidoreductase (CoA-methylbutanoylating), EC 1.2.1.-, 1.2.1.25
   NAD + CoA + 3MOP -> NADH + CO2 + 2-Methylbutyryl-CoA  (cytosol)
Subsystem: L-isoleucine degradation I

1. 4-methyl-2-oxopentanoate:NAD+ oxidoreductase (CoA-mehtylpropanoylating), EC 1.2.1.25
   NAD + CoA + 4MOP -> NADH + CO2 + Isovaleryl-CoA  (cytosol)
Subsystem: L-leucine degradation I

1. S-adenosyl-L-methionine:N,N-dimethylglycine N-methyltransferase, EC 2.1.1.-, 2.1.1.157, 2.1.1.161
   S-Adenosyl-homocysteine + H+ + BET -> S-Adenosyl-L-methionine + Dimethylglycine  (cytosol)
2. S-adenosyl-L-methionine:sarcosine N-methyltransferase, EC 2.1.1.-, 2.1.1.156, 2.1.1.157
   S-Adenosyl-homocysteine + H+ + Dimethylglycine -> S-Adenosyl-L-methionine + Sarcosine  (cytosol)
Subsystem: glycine betaine biosynthesis IV (from glycine)

1. Squalene synthase, EC 2.5.1.21
   NADP + 2 PPi + H+ + Supraene -> NADPH + 2 Farnesyldiphosphate  (cytosol)
Subsystem: superpathway of ergosterol biosynthesis I

1. UDP-N-acetyl-D-glucosamine:undecaprenyl-phosphate N-acetyl-D-glucosamine phosphotransferase, EC 2.7.8.33
   UDP-N-acetylglucosamine + Undecaprenylphosphate -> UMP + Undecaprenyl diphospho N-acetyl-glucosamine  (cytosol)
Subsystem: enterobacterial common antigen biosynthesis